Halo_GEM_v2 (Halo-GEM): Pyruvate Metabolism
Organism: an organism that the file does not name
9 reactions and 27 genes.

- Oxaloacetate + H+ => CO2 + Pyruvate in the cytosol. Oxaloacetate decarboxylase (EC 1.1.1.38, 1.1.1.40, 4.1.1.-, 4.1.1.3), encoded by TD01GL001439.
- Coenzyme A + Pyruvate => Acetyl-CoA + Formate in the cytosol. Pyruvate formate lyase (EC 2.3.1.54), encoded by (TD01GL002632 and b0903_missing) or (TD01GL002632 and b3114_missing) or (TD01GL002632 and b0903_missing and b2579_missing).
- Acetaldehyde + Coenzyme A + Nicotinamide adenine dinucleotide <=> Acetyl-CoA + Nicotinamide adenine dinucleotide - reduced + H+ in the cytosol. Acetaldehyde dehydrogenase (acetylating) (EC 1.2.1.10), encoded by TD01GL000435.
- Acetyl-CoA + Phosphate <=> Acetyl phosphate + Coenzyme A in the cytosol. Phosphotransacetylase (EC 2.3.1.8), encoded by TD01GL000936.
- Acetate + ATP <=> Acetyl phosphate + ADP in the cytosol. Acetate kinase (EC 2.7.2.1, 2.7.2.15), encoded by TD01GL000937 or TD01GL002065.
- Coenzyme A + Pyruvate + 2 Flavodoxin semi oxidized <=> Acetyl-CoA + CO2 + H+ + 2 Flavodoxin reduced in the cytosol. Pyruvate synthase, no gene assigned.
- Formate + H+ => CO2 + Hydrogen in the cytosol. Formate-hydrogen lyase, encoded by (TD01GL000420 and TD01GL002642 and TD01GL003329 and TD01GL003333 and b2719_missing and b2721_missing and b2722_missing) or (TD01GL000420 and TD01GL002392 and TD01GL002645 and TD01GL002810 and TD01GL003333 and b2481_missing and b2483_missing and b2485_missing and b2487_missing and b2489_missing and b2490_missing). Closed in the default model.
- D-Lactate + Nicotinamide adenine dinucleotide <=> Nicotinamide adenine dinucleotide - reduced + H+ + Pyruvate in the cytosol. D-lactate dehydrogenase (EC 1.1.1.28), encoded by TD01GL003672.
- Ethanol + Nicotinamide adenine dinucleotide <=> Acetaldehyde + Nicotinamide adenine dinucleotide - reduced + H+ in the cytosol. Alcohol dehydrogenase (ethanol) (EC 1.1.1.1, 1.1.1.71), encoded by TD01GL002994.